# Microbial metabolism in diverse environments - Yersinia pestis Antiqua (biovar Antiqua) (part 1 of 2)
KEGG pathway ypa01120
Organism: Yersinia pestis Antiqua (biovar Antiqua) (Prokaryotes > Bacteria > Enterobacteria > Yersinia)
The steps and any description are KEGG's general ones. This genome's genes are matched to them by orthology.
Class: Pathway map

[Pentose phosphate pathway (Pentose phosphate cycle) (module M00004, complete in this genome)]
1. beta-D-Glucose 6-phosphate <=> D-Glucono-1,5-lactone 6-phosphate. beta-D-Glucose 6-phosphate + NADP+ <=> D-Glucono-1,5-lactone 6-phosphate + NADPH + H+ (R02736, EC 1.1.1.363, 1.1.1.49). Catalysed by glucose-6-phosphate 1-dehydrogenase: YPA_1449. Alternatively: beta-D-Glucose 6-phosphate + NAD+ <=> D-Glucono-1,5-lactone 6-phosphate + NADH + H+ (R10907, EC 1.1.1.363). Catalysed by glucose-6-phosphate 1-dehydrogenase: YPA_1449.
2. D-Glucono-1,5-lactone 6-phosphate <=> 6-Phospho-D-gluconate. D-Glucono-1,5-lactone 6-phosphate + H2O <=> 6-Phospho-D-gluconate (R02035, EC 3.1.1.31). Catalysed by 6-phosphogluconolactonase: YPA_1056.
3. 6-Phospho-D-gluconate <=> D-Ribulose 5-phosphate. 6-Phospho-D-gluconate + NADP+ <=> D-Ribulose 5-phosphate + CO2 + NADPH + H+ (R01528, EC 1.1.1.44). Catalysed by 6-phosphogluconate dehydrogenase: YPA_0836. Alternatively: 6-Phospho-D-gluconate + NAD+ <=> D-Ribulose 5-phosphate + CO2 + NADH + H+ (R10221, EC 1.1.1.343). Catalysed by 6-phosphogluconate dehydrogenase: YPA_0836.
4. D-Ribulose 5-phosphate <=> D-Xylulose 5-phosphate (R01529, EC 5.1.3.1). Catalysed by ribulose-phosphate 3-epimerase: YPA_3314.
5. From the product of step 3: D-Ribulose 5-phosphate <=> D-Ribose 5-phosphate. D-Ribose 5-phosphate <=> D-Ribulose 5-phosphate (R01056, EC 5.3.1.6). Catalysed by ribose 5-phosphate isomerase A: YPA_0352, YPA_1010; ribose 5-phosphate isomerase B: YPA_2791.
6. D-Ribose 5-phosphate + D-Xylulose 5-phosphate <=> Sedoheptulose 7-phosphate + D-Glyceraldehyde 3-phosphate. Sedoheptulose 7-phosphate + D-Glyceraldehyde 3-phosphate <=> D-Ribose 5-phosphate + D-Xylulose 5-phosphate (R01641, EC 2.2.1.1). Catalysed by transketolase: YPA_0340, YPA_2830, YPA_2831.
7. Sedoheptulose 7-phosphate + D-Glyceraldehyde 3-phosphate <=> D-Erythrose 4-phosphate + D-Fructose 6-phosphate (R08575, EC 2.2.1.2). Catalysed by transaldolase: YPA_4056.
8. D-Erythrose 4-phosphate + D-Xylulose 5-phosphate <=> D-Fructose 6-phosphate + D-Glyceraldehyde 3-phosphate. D-Fructose 6-phosphate + D-Glyceraldehyde 3-phosphate <=> D-Erythrose 4-phosphate + D-Xylulose 5-phosphate (R01067, EC 2.2.1.1). Catalysed by transketolase: YPA_0340, YPA_2830, YPA_2831.
9. D-Fructose 6-phosphate <=> alpha-D-Glucose 6-phosphate. alpha-D-Glucose 6-phosphate <=> D-Fructose 6-phosphate (R13199, EC 5.3.1.9). Catalysed by glucose-6-phosphate isomerase: YPA_0026.
10. alpha-D-Glucose 6-phosphate <=> beta-D-Glucose 6-phosphate (R02739, EC 5.1.3.15, 5.3.1.9). Catalysed by glucose-6-phosphate 1-epimerase: YPA_1513; glucose-6-phosphate isomerase: YPA_0026.

[Homoprotocatechuate degradation, homoprotocatechuate => 2-oxohept-3-enedioate (module M00533, complete in this genome)]
1. 3,4-Dihydroxyphenylacetate <=> 2-Hydroxy-5-carboxymethylmuconate semialdehyde. 3,4-Dihydroxyphenylacetate + Oxygen <=> 2-Hydroxy-5-carboxymethylmuconate semialdehyde (R03303, EC 1.13.11.15). Catalysed by 3,4-dihydroxyphenylacetate 2,3-dioxygenase: YPA_1136.
2. 2-Hydroxy-5-carboxymethylmuconate semialdehyde <=> 5-Carboxymethyl-2-hydroxymuconate. 2-Hydroxy-5-carboxymethylmuconate semialdehyde + NAD+ + H2O <=> 5-Carboxymethyl-2-hydroxymuconate + NADH + H+ (R04418, EC 1.2.1.60). Catalysed by 5-carboxymethyl-2-hydroxymuconic-semialdehyde dehydrogenase: YPA_1135.
3. 5-Carboxymethyl-2-hydroxymuconate <=> 5-Carboxy-2-oxohept-3-enedioate (R04379, EC 5.3.3.10). Catalysed by 5-carboxymethyl-2-hydroxymuconate isomerase: YPA_1137.
4. 5-Carboxy-2-oxohept-3-enedioate <=> 2-Hydroxyhepta-2,4-dienedioate. 5-Carboxy-2-oxohept-3-enedioate <=> 2-Hydroxyhepta-2,4-dienedioate + CO2 (R04380, EC 4.1.1.68). Catalysed by 5-oxopent-3-ene-1,2,5-tricarboxylate decarboxylase / 2-hydroxyhepta-2,4-diene-1,7-dioate isomerase: YPA_1133, YPA_1134.
5. 2-Hydroxyhepta-2,4-dienedioate <=> 2-Oxohept-3-enedioate. 2-Oxohept-3-enedioate <=> 2-Hydroxyhepta-2,4-dienedioate (R04134, EC 5.3.3.-). Catalysed by 5-oxopent-3-ene-1,2,5-tricarboxylate decarboxylase / 2-hydroxyhepta-2,4-diene-1,7-dioate isomerase: YPA_1133, YPA_1134.

[Galacturonate degradation, bacteria, galacturonate => pyruvate + glyceraldehyde-3P (module M00631, complete in this genome)]
1. D-Galacturonate <=> D-Tagaturonate (R01983, EC 5.3.1.12). Catalysed by glucuronate isomerase: YPA_3210.
2. D-Tagaturonate <=> D-Altronate. D-Altronate + NAD+ <=> D-Tagaturonate + NADH + H+ (R02555, EC 1.1.1.58). Catalysed by tagaturonate reductase: YPA_3208.
3. D-Altronate <=> 2-Dehydro-3-deoxy-D-gluconate. D-Altronate <=> 2-Dehydro-3-deoxy-D-gluconate + H2O (R01540, EC 4.2.1.7). Catalysed by altronate hydrolase: YPA_3207.
4. 2-Dehydro-3-deoxy-D-gluconate <=> 2-Dehydro-3-deoxy-6-phospho-D-gluconate. ATP + 2-Dehydro-3-deoxy-D-gluconate <=> ADP + 2-Dehydro-3-deoxy-6-phospho-D-gluconate (R01541, EC 2.7.1.45). Catalysed by 2-dehydro-3-deoxygluconokinase: YPA_3818.
5. 2-Dehydro-3-deoxy-6-phospho-D-gluconate <=> Pyruvate + D-Glyceraldehyde 3-phosphate. 2-Dehydro-3-deoxy-6-phospho-D-gluconate <=> D-Glyceraldehyde 3-phosphate + Pyruvate (R05605, EC 4.1.2.14). Catalysed by 2-dehydro-3-deoxyphosphogluconate aldolase / (4S)-4-hydroxy-2-oxoglutarate aldolase: YPA_1450.

[Assimilatory sulfate reduction, sulfate => H2S (module M00176, complete in this genome)]
1. Sulfate <=> Adenylyl sulfate. ATP + Sulfate <=> Diphosphate + Adenylyl sulfate (R00529, EC 2.7.7.4). Catalysed by sulfate adenylyltransferase subunit 1: YPA_2778; sulfate adenylyltransferase subunit 2: YPA_2777.
2. Adenylyl sulfate <=> 3'-Phosphoadenylyl sulfate. ATP + Adenylyl sulfate <=> ADP + 3'-Phosphoadenylyl sulfate (R00509, EC 2.7.1.25). Catalysed by adenylylsulfate kinase: YPA_2779.
3. 3'-Phosphoadenylyl sulfate <=> Sulfite. Thioredoxin + 3'-Phosphoadenylyl sulfate <=> Thioredoxin disulfide + Sulfite + Adenosine 3',5'-bisphosphate (R02021, EC 1.8.4.8). Catalysed by phosphoadenosine phosphosulfate reductase: YPA_2868.
4. Sulfite <=> Hydrogen sulfide. Hydrogen sulfide + 3 NADP+ + 3 H2O <=> Sulfite + 3 NADPH + 3 H+ (R00858, EC 1.8.1.2). Catalysed by sulfite reductase (NADPH) flavoprotein alpha-component: YPA_2870; sulfite reductase (NADPH) hemoprotein beta-component: YPA_2869.

[Dissimilatory nitrate reduction, nitrate => ammonia (module M00530, complete in this genome)]
1. Nitrate => Nitrite. Nitrite + Acceptor + H2O <=> Nitrate + Reduced acceptor (R00798, EC 1.7.99.-). Catalysed by nitrate reductase (cytochrome): YPA_2229; nitrate reductase (cytochrome), electron transfer subunit: YPA_2228. Alternatively: 2 Ferrocytochrome + Nitrate <=> 2 Ferricytochrome + Nitrite + H2O (R03071, EC 1.9.6.1). Catalysed by nitrate reductase (cytochrome): YPA_2229.
2. Nitrite <=> Ammonia. Ammonia + 3 NAD+ + 2 H2O <=> Nitrite + 3 NADH + 3 H+ (R00787, EC 1.7.1.15). Catalysed by nitrite reductase (NADH) large subunit: YPA_3308; nitrite reductase (NADH) small subunit: YPA_3309.

[Phosphate acetyltransferase-acetate kinase pathway, acetyl-CoA => acetate (module M00579, complete in this genome)]
1. Acetyl-CoA <=> Acetyl phosphate. Acetyl-CoA + Orthophosphate <=> CoA + Acetyl phosphate (R00230, EC 2.3.1.8). Catalysed by phosphate acetyltransferase: YPA_2056.
2. Acetyl phosphate <=> Acetate. ATP + Acetate <=> ADP + Acetyl phosphate (R00315, EC 2.7.2.1). Catalysed by acetate kinase: YPA_2055.

[CAM (Crassulacean acid metabolism), dark (module M00168, complete in this genome)]
1. Phosphoenolpyruvate + CO2 <=> Oxaloacetate. Orthophosphate + Oxaloacetate <=> H2O + Phosphoenolpyruvate + CO2 (R00345, EC 4.1.1.31). Catalysed by phosphoenolpyruvate carboxylase: YPA_0095.
2. Oxaloacetate <=> (S)-Malate. (S)-Malate + NAD+ <=> Oxaloacetate + NADH + H+ (R00342, EC 1.1.1.37). Catalysed by malate dehydrogenase: YPA_0066.

[Reductive pentose phosphate cycle (Calvin cycle) (module M00165, partly present)]
1. CO2 + D-Ribulose 1,5-bisphosphate <=> 3-Phospho-D-glycerate. Reaction R00024. No gene is listed for this step.
2. 3-Phospho-D-glycerate <=> 3-Phospho-D-glyceroyl phosphate. ATP + 3-Phospho-D-glycerate <=> ADP + 3-Phospho-D-glyceroyl phosphate (R01512, EC 2.7.2.3). Catalysed by phosphoglycerate kinase: YPA_0343.
3. 3-Phospho-D-glyceroyl phosphate <=> D-Glyceraldehyde 3-phosphate. D-Glyceraldehyde 3-phosphate + Orthophosphate + NAD+ <=> 3-Phospho-D-glyceroyl phosphate + NADH + H+ (R01061, EC 1.2.1.12). Catalysed by glyceraldehyde 3-phosphate dehydrogenase (phosphorylating): YPA_1514.
4. D-Glyceraldehyde 3-phosphate <=> Glycerone phosphate (R01015, EC 5.3.1.1). Catalysed by triosephosphate isomerase (TIM): YPA_3456.
5. D-Glyceraldehyde 3-phosphate + Glycerone phosphate <=> D-Fructose 1,6-bisphosphate. D-Fructose 1,6-bisphosphate <=> Glycerone phosphate + D-Glyceraldehyde 3-phosphate (R01068, EC 4.1.2.13). Catalysed by fructose-bisphosphate aldolase, class II: YPA_0344, YPA_3788.
6. D-Fructose 1,6-bisphosphate <=> D-Fructose 6-phosphate. D-Fructose 1,6-bisphosphate + H2O <=> D-Fructose 6-phosphate + Orthophosphate (R00762, EC 3.1.3.11). Catalysed by fructose-1,6-bisphosphatase II: YPA_3452; fructose-1,6-bisphosphatase I: YPA_0070.
7. D-Fructose 6-phosphate + D-Glyceraldehyde 3-phosphate <=> D-Erythrose 4-phosphate + D-Xylulose 5-phosphate. Reaction R01067 (YPA_0340, YPA_2830, YPA_2831), as in step 8 of module M00004.
8. D-Erythrose 4-phosphate + Glycerone phosphate <=> Sedoheptulose 1,7-bisphosphate. Sedoheptulose 1,7-bisphosphate <=> Glycerone phosphate + D-Erythrose 4-phosphate (R01829, EC 4.1.2.13). Catalysed by fructose-bisphosphate aldolase, class II: YPA_0344, YPA_3788.
9. From the product of step 7: D-Erythrose 4-phosphate + D-Fructose 6-phosphate <=> Sedoheptulose 7-phosphate + D-Glyceraldehyde 3-phosphate. Reaction R08575 (YPA_4056), as in step 7 of module M00004.
10. From the product of step 8: Sedoheptulose 1,7-bisphosphate <=> Sedoheptulose 7-phosphate. Reaction R01845. No gene is listed for this step.
11. Sedoheptulose 7-phosphate + D-Glyceraldehyde 3-phosphate <=> D-Ribose 5-phosphate + D-Xylulose 5-phosphate. Reaction R01641 (YPA_0340, YPA_2830, YPA_2831), as in step 6 of module M00004.
12. D-Ribose 5-phosphate <=> D-Ribulose 5-phosphate. Reaction R01056 (YPA_0352, YPA_1010, YPA_2791), as in step 5 of module M00004.
13. From the product of step 11: D-Xylulose 5-phosphate <=> D-Ribulose 5-phosphate. Reaction R01529 (YPA_3314), as in step 4 of module M00004.
14. D-Ribulose 5-phosphate <=> D-Ribulose 1,5-bisphosphate. ATP + D-Ribulose 5-phosphate <=> ADP + D-Ribulose 1,5-bisphosphate (R01523, EC 2.7.1.19). Catalysed by phosphoribulokinase: YPA_3294.

[Reductive citrate cycle (Arnon-Buchanan cycle) (module M00173, partly present)]
1. Acetyl-CoA <=> Pyruvate. 2 Reduced ferredoxin + Acetyl-CoA + CO2 + 2 H+ <=> 2 Oxidized ferredoxin + Pyruvate + CoA (R01196, EC 1.2.7.1). Catalysed by pyruvate-ferredoxin/flavodoxin oxidoreductase: YPA_1683. Alternatively: Pyruvate + CoA + Oxidized flavodoxin <=> Acetyl-CoA + CO2 + Reduced flavodoxin (R10866, EC 1.2.8.1). Catalysed by pyruvate-ferredoxin/flavodoxin oxidoreductase: YPA_1683.
2. Pyruvate <=> Phosphoenolpyruvate. ATP + Pyruvate + H2O <=> AMP + Phosphoenolpyruvate + Orthophosphate (R00199, EC 2.7.9.2). Catalysed by pyruvate, water dikinase: YPA_1753.
3. Phosphoenolpyruvate <=> Oxaloacetate. Reaction R00345 (YPA_0095), as in step 1 of module M00168.
4. Oxaloacetate <=> (S)-Malate. Reaction R00342 (YPA_0066), as in step 2 of module M00168.
5. (S)-Malate <=> Fumarate. (S)-Malate <=> Fumarate + H2O (R01082, EC 4.2.1.2). Catalysed by fumarate hydratase, class I: YPA_2809; fumarate hydratase, class II: YPA_1624.
6. Fumarate <=> Succinate. Quinone + Succinate <=> Hydroquinone + Fumarate (R02164, EC 1.3.5.1). Catalysed by succinate dehydrogenase flavoprotein subunit: YPA_0589; succinate dehydrogenase iron-sulfur subunit: YPA_0590; succinate dehydrogenase cytochrome b subunit: YPA_0587; succinate dehydrogenase membrane anchor subunit: YPA_0588; succinate dehydrogenase flavoprotein subunit: YPA_3923; succinate dehydrogenase iron-sulfur subunit: YPA_3924; succinate dehydrogenase subunit C: YPA_3925; succinate dehydrogenase subunit D: YPA_3926.
7. Succinate <=> Succinyl-CoA. ATP + Succinate + CoA <=> ADP + Orthophosphate + Succinyl-CoA (R00405, EC 6.2.1.5). Catalysed by succinyl-CoA synthetase alpha subunit: YPA_0594; succinyl-CoA synthetase beta subunit: YPA_0593.
8. Succinyl-CoA <=> 2-Oxoglutarate. Reaction R01197. No gene is listed for this step.
9. 2-Oxoglutarate <=> Isocitrate. Isocitrate + NADP+ <=> 2-Oxoglutarate + CO2 + NADPH + H+ (R00267, EC 1.1.1.42). Catalysed by isocitrate dehydrogenase: YPA_1883.
10. Isocitrate <=> cis-Aconitate. Isocitrate <=> cis-Aconitate + H2O (R01900, EC 4.2.1.3). Catalysed by aconitate hydratase 2 / 2-methylisocitrate dehydratase: YPA_2917; aconitate hydratase A / 2-methylisocitrate dehydratase: YPA_1580.
11. cis-Aconitate <=> Citrate. Citrate <=> cis-Aconitate + H2O (R01325, EC 4.2.1.3). Catalysed by aconitate hydratase 2 / 2-methylisocitrate dehydratase: YPA_2917; aconitate hydratase A / 2-methylisocitrate dehydratase: YPA_1580.
12. Citrate <=> (3S)-Citryl-CoA. Reaction R01322. No gene is listed for this step.
13. (3S)-Citryl-CoA <=> Oxaloacetate + Acetyl-CoA. Reaction R00354. No gene is listed for this step.

[Ascorbate degradation, ascorbate => D-xylulose-5P (module M00550, partly present)]
1. Ascorbate <=> L-Ascorbate 6-phosphate. Protein N(pi)-phospho-L-histidine + Ascorbate <=> Protein histidine + L-Ascorbate 6-phosphate (R07671, EC 2.7.1.194). Catalysed by ascorbate PTS system EIIA or EIIAB component: YPA_2058; ascorbate PTS system EIIB component: YPA_2059; ascorbate PTS system EIIC component: YPA_2060.
2. L-Ascorbate 6-phosphate <=> 3-Dehydro-L-gulonate 6-phosphate. Reaction R07677. No gene is listed for this step.
3. 3-Dehydro-L-gulonate 6-phosphate <=> L-Xylulose 5-phosphate. Reaction R07125. No gene is listed for this step.
4. L-Xylulose 5-phosphate <=> L-Ribulose 5-phosphate. L-Ribulose 5-phosphate <=> L-Xylulose 5-phosphate (R03244, EC 5.1.3.22). Catalysed by L-ribulose-5-phosphate 3-epimerase: YPA_2811.
5. L-Ribulose 5-phosphate <=> D-Xylulose 5-phosphate (R05850, EC 5.1.3.4). Catalysed by L-ribulose-5-phosphate 4-epimerase: YPA_1590, YPA_2818.

[Further reactions]
Acetyl-CoA <=> Malonyl-CoA. ATP + Acetyl-CoA + HCO3- <=> ADP + Orthophosphate + Malonyl-CoA (R00742, EC 6.4.1.2). Catalysed by acetyl-CoA carboxylase, biotin carboxylase subunit: YPA_3671; acetyl-CoA carboxylase carboxyl transferase subunit alpha: YPA_0536; acetyl-CoA carboxylase carboxyl transferase subunit beta: YPA_2076; acetyl-CoA carboxylase biotin carboxyl carrier protein: YPA_3672.
3-Hydroxypropionyl-CoA <=> Propenoyl-CoA. 3-Hydroxypropionyl-CoA <=> Propenoyl-CoA + H2O (R03045, EC 4.2.1.17). Catalysed by 3-hydroxyacyl-CoA dehydrogenase / enoyl-CoA hydratase / 3-hydroxybutyryl-CoA epimerase: YPA_2097; 3-hydroxyacyl-CoA dehydrogenase / enoyl-CoA hydratase / 3-hydroxybutyryl-CoA epimerase / enoyl-CoA isomerase: YPA_3436.
Propenoyl-CoA <=> Propanoyl-CoA. Propanoyl-CoA + NADP+ <=> Propenoyl-CoA + NADPH + H+ (R00919, EC 1.3.1.-). Catalysed by acrylyl-CoA reductase (NADPH): YPA_3676.
Crotonoyl-CoA <=> (S)-3-Hydroxybutanoyl-CoA. (S)-3-Hydroxybutanoyl-CoA <=> Crotonoyl-CoA + H2O (R03026, EC 4.2.1.17). Catalysed by 3-hydroxyacyl-CoA dehydrogenase / enoyl-CoA hydratase / 3-hydroxybutyryl-CoA epimerase: YPA_2097; 3-hydroxyacyl-CoA dehydrogenase / enoyl-CoA hydratase / 3-hydroxybutyryl-CoA epimerase / enoyl-CoA isomerase: YPA_3436.
(S)-3-Hydroxybutanoyl-CoA <=> Acetoacetyl-CoA. (S)-3-Hydroxybutanoyl-CoA + NAD+ <=> Acetoacetyl-CoA + NADH + H+ (R01975, EC 1.1.1.35). Catalysed by 3-hydroxyacyl-CoA dehydrogenase / enoyl-CoA hydratase / 3-hydroxybutyryl-CoA epimerase: YPA_2097; 3-hydroxyacyl-CoA dehydrogenase / enoyl-CoA hydratase / 3-hydroxybutyryl-CoA epimerase / enoyl-CoA isomerase: YPA_3436.
Acetoacetyl-CoA <=> Acetyl-CoA. 2 Acetyl-CoA <=> CoA + Acetoacetyl-CoA (R00238, EC 2.3.1.16). Catalysed by acetyl-CoA acyltransferase: YPA_2098, YPA_3437.
2-Hydroxymuconate <=> gamma-Oxalocrotonate (R03966, EC 5.3.2.6). Catalysed by 4-oxalocrotonate tautomerase: YPA_3817.
Acetaldehyde <=> Acetyl-CoA. Acetaldehyde + CoA + NAD+ <=> Acetyl-CoA + NADH + H+ (R00228, EC 1.2.1.10). Catalysed by acetaldehyde dehydrogenase / alcohol dehydrogenase: YPA_1537.
2-Hydroxy-5-methyl-cis,cis-muconate <=> 2-Oxo-5-methyl-cis-muconate (R05389, EC 5.3.2.6). Catalysed by 4-oxalocrotonate tautomerase: YPA_3817.
Oxaloacetate + Acetyl-CoA <=> Citrate. Citrate + CoA <=> Acetyl-CoA + H2O + Oxaloacetate (R00351, EC 2.3.3.1). Catalysed by citrate synthase: YPA_0586.
Isocitrate <=> Oxalosuccinate. Isocitrate + NADP+ <=> Oxalosuccinate + NADPH + H+ (R01899, EC 1.1.1.42). Catalysed by isocitrate dehydrogenase: YPA_1883.
Oxalosuccinate <=> 2-Oxoglutarate. Oxalosuccinate <=> 2-Oxoglutarate + CO2 (R00268, EC 1.1.1.42). Catalysed by isocitrate dehydrogenase: YPA_1883.
2-Oxoglutarate <=> L-Glutamate. L-Glutamate + NADP+ + H2O <=> 2-Oxoglutarate + Ammonia + NADPH + H+ (R00248, EC 1.4.1.13, 1.4.1.4). Catalysed by glutamate dehydrogenase (NADP+): YPA_3799; glutamate synthase (NADPH) large chain: YPA_3746; glutamate synthase (NADPH) small chain: YPA_3745.
5-Oxopentanoate <=> Glutarate. 5-Oxopentanoate + NAD+ + H2O <=> Glutarate + NADH + H+ (R02401, EC 1.2.1.20). Catalysed by succinate-semialdehyde dehydrogenase / glutarate-semialdehyde dehydrogenase: YPA_1008, YPA_3700.
L-Lysine <=> D-Lysine (R00460, EC 5.1.1.10). Catalysed by amino-acid racemase: YPA_2085; amino-acid racemase: YPA_1835.
2-Oxoadipate <=> (R)-2-Hydroxyglutarate. 2-Oxoadipate + Oxygen <=> (R)-2-Hydroxyglutarate + CO2 (R13011, EC 1.13.11.93). Catalysed by 2-oxoadipate dioxygenase/decarboxylase: YPA_0688.
(R)-2-Hydroxyglutarate <=> 2-Oxoglutarate (R13036, EC 1.1.-.-). Catalysed by (R)-2-hydroxyglutarate dehydrogenase: YPA_1751.
Glycine <=> L-Serine. 5,10-Methylenetetrahydrofolate + Glycine + H2O <=> Tetrahydrofolate + L-Serine (R00945, EC 2.1.2.1). Catalysed by glycine hydroxymethyltransferase: YPA_2347.
Hydroxypyruvate <=> D-Glycerate. D-Glycerate + NAD+ <=> Hydroxypyruvate + NADH + H+ (R01388, EC 1.1.1.81). Catalysed by glyoxylate/hydroxypyruvate/2-ketogluconate reductase: YPA_3006.
D-Glycerate <=> 2-Phospho-D-glycerate. D-Glycerate + ATP <=> 2-Phospho-D-glycerate + ADP (R08572, EC 2.7.1.165). Catalysed by glycerate 2-kinase: YPA_3808.
2-Phospho-D-glycerate <=> Phosphoenolpyruvate. 2-Phospho-D-glycerate <=> Phosphoenolpyruvate + H2O (R00658, EC 4.2.1.11). Catalysed by enolase 1/2/3: YPA_2874.
5-Carboxy-2-pentenoyl-CoA <=> (3S)-3-Hydroxyadipyl-CoA. 5-Carboxy-2-pentenoyl-CoA + H2O <=> (3S)-3-Hydroxyadipyl-CoA (R06942, EC 4.2.1.17). Catalysed by 3-hydroxyacyl-CoA dehydrogenase / enoyl-CoA hydratase / 3-hydroxybutyryl-CoA epimerase: YPA_2097; 3-hydroxyacyl-CoA dehydrogenase / enoyl-CoA hydratase / 3-hydroxybutyryl-CoA epimerase / enoyl-CoA isomerase: YPA_3436.
(3S)-3-Hydroxyadipyl-CoA <=> 3-Oxoadipyl-CoA. (3S)-3-Hydroxyadipyl-CoA + NAD+ <=> 3-Oxoadipyl-CoA + NADH + H+ (R06941, EC 1.1.1.35). Catalysed by 3-hydroxyacyl-CoA dehydrogenase / enoyl-CoA hydratase / 3-hydroxybutyryl-CoA epimerase: YPA_2097; 3-hydroxyacyl-CoA dehydrogenase / enoyl-CoA hydratase / 3-hydroxybutyryl-CoA epimerase / enoyl-CoA isomerase: YPA_3436.
3-Oxoadipyl-CoA <=> Succinyl-CoA. Succinyl-CoA + Acetyl-CoA <=> CoA + 3-Oxoadipyl-CoA (R00829, EC 2.3.1.16). Catalysed by acetyl-CoA acyltransferase: YPA_2098, YPA_3437.
Acetate <=> Acetyl-CoA. ATP + Acetate + CoA <=> AMP + Diphosphate + Acetyl-CoA (R00235, EC 6.2.1.1). Catalysed by acetyl-CoA synthetase: YPA_4031.
CO2 <=> Formate. CO2 + Hydrogen <=> Formate (R12754, EC 1.17.98.5). Catalysed by formate dehydrogenase (hydrogenase) / hydrogen-dependent carbon dioxide reductase: YPA_3938.
10-Formyltetrahydrofolate <=> 5,10-Methenyltetrahydrofolate. 5,10-Methenyltetrahydrofolate + H2O <=> 10-Formyltetrahydrofolate + H+ (R01655, EC 3.5.4.9). Catalysed by methylenetetrahydrofolate dehydrogenase (NADP+) / methenyltetrahydrofolate cyclohydrolase: YPA_2565.
5,10-Methenyltetrahydrofolate <=> 5,10-Methylenetetrahydrofolate. 5,10-Methylenetetrahydrofolate + NADP+ <=> 5,10-Methenyltetrahydrofolate + NADPH (R01220, EC 1.5.1.5). Catalysed by methylenetetrahydrofolate dehydrogenase (NADP+) / methenyltetrahydrofolate cyclohydrolase: YPA_2565.
5,10-Methylenetetrahydrofolate <=> 5-Methyltetrahydrofolate. 5-Methyltetrahydrofolate + NAD+ <=> 5,10-Methylenetetrahydrofolate + NADH + H+ (R07168, EC 1.5.1.54). Catalysed by methylenetetrahydrofolate reductase (NADH): YPA_0266, YPA_3994.
L-Lysine <=> Cadaverine. L-Lysine <=> Cadaverine + CO2 (R00462, EC 4.1.1.18). Catalysed by lysine decarboxylase: YPA_0823.
(2R)-3-Sulfolactate <=> 3-Sulfopyruvate. (2R)-3-Sulfolactate + NAD+ <=> 3-Sulfopyruvate + NADH + H+ (R07136, EC 1.1.1.37). Catalysed by malate dehydrogenase: YPA_0066.
L-Aspartate <=> 4-Phospho-L-aspartate. ATP + L-Aspartate <=> ADP + 4-Phospho-L-aspartate (R00480, EC 2.7.2.4). Catalysed by aspartate kinase: YPA_0025; bifunctional aspartokinase / homoserine dehydrogenase 1: YPA_4051; bifunctional aspartokinase / homoserine dehydrogenase 2: YPA_0265.
4-Phospho-L-aspartate <=> L-Aspartate 4-semialdehyde. L-Aspartate 4-semialdehyde + Orthophosphate + NADP+ <=> 4-Phospho-L-aspartate + NADPH + H+ (R02291, EC 1.2.1.11). Catalysed by aspartate-semialdehyde dehydrogenase: YPA_3777.
3-Oxopropanoate <=> Acetyl-CoA. 3-Oxopropanoate + CoA + NAD+ <=> Acetyl-CoA + CO2 + NADH + H+ (R00705, EC 1.2.1.18, 1.2.1.27). Catalysed by malonate-semialdehyde dehydrogenase (acetylating) / methylmalonate-semialdehyde dehydrogenase: YPA_2524.
3-Oxopropanoate <=> Acetyl-CoA. 3-Oxopropanoate + CoA + NADP+ <=> Acetyl-CoA + CO2 + NADPH + H+ (R00706, EC 1.2.1.18). Catalysed by malonate-semialdehyde dehydrogenase (acetylating) / methylmalonate-semialdehyde dehydrogenase: YPA_2524.
D-Fructose 6-phosphate <=> D-Fructose 1,6-bisphosphate. ATP + D-Fructose 6-phosphate <=> ADP + D-Fructose 1,6-bisphosphate (R00756, EC 2.7.1.11). Catalysed by 6-phosphofructokinase 1: YPA_3463.
6-Phospho-D-gluconate <=> 2-Dehydro-3-deoxy-6-phospho-D-gluconate. 6-Phospho-D-gluconate <=> 2-Dehydro-3-deoxy-6-phospho-D-gluconate + H2O (R02036, EC 4.2.1.12). Catalysed by phosphogluconate dehydratase: YPA_2025.
Oxaloacetate <=> Phosphoenolpyruvate. ATP + Oxaloacetate <=> ADP + Phosphoenolpyruvate + CO2 (R00341, EC 4.1.1.49). Catalysed by phosphoenolpyruvate carboxykinase (ATP): YPA_3331.
(S)-Malate <=> Pyruvate + CO2. (S)-Malate + NADP+ <=> Pyruvate + CO2 + NADPH + H+ (R00216, EC 1.1.1.40). Catalysed by malate dehydrogenase (oxaloacetate-decarboxylating)(NADP+): YPA_2222.
(Z)-But-2-ene-1,2,3-tricarboxylate <=> (2S,3R)-3-Hydroxybutane-1,2,3-tricarboxylate. (2S,3R)-3-Hydroxybutane-1,2,3-tricarboxylate <=> (Z)-But-2-ene-1,2,3-tricarboxylate + H2O (R04425, EC 4.2.1.99). Catalysed by aconitate hydratase 2 / 2-methylisocitrate dehydratase: YPA_2917; aconitate hydratase A / 2-methylisocitrate dehydratase: YPA_1580.
Glycolate <=> Glyoxylate. Glycolate + NADP+ <=> Glyoxylate + NADPH + H+ (R00465, EC 1.1.1.79). Catalysed by glyoxylate/hydroxypyruvate/2-ketogluconate reductase: YPA_3006.
(S)-Malate <=> Glyoxylate. (S)-Malate + CoA <=> Acetyl-CoA + H2O + Glyoxylate (R00472, EC 2.3.3.9). Catalysed by malate synthase: YPA_0017.
Pyruvate <=> Phosphoenolpyruvate. ATP + Pyruvate <=> ADP + Phosphoenolpyruvate (R00200, EC 2.7.1.40). Catalysed by pyruvate kinase: YPA_1447, YPA_1738.
Pyruvate <=> Acetyl-CoA. Pyruvate + CoA + NAD+ <=> Acetyl-CoA + CO2 + NADH + H+ (R00209, EC 1.2.1.104). Catalysed by pyruvate dehydrogenase E1 component: YPA_2921; dihydrolipoyl dehydrogenase: YPA_0105, YPA_2919; pyruvate dehydrogenase E2 component (dihydrolipoyllysine-residue acetyltransferase): YPA_2920.
Pyruvate <=> Acetyl-CoA. Acetyl-CoA + Formate <=> CoA + Pyruvate (R00212, EC 2.3.1.54). Catalysed by formate C-acetyltransferase: YPA_0674.
Pyruvate + Succinate semialdehyde <=> 2,4-Dihydroxyhept-2-enedioate. Succinate semialdehyde + Pyruvate <=> 2,4-Dihydroxyhept-2-enedioate (R01647, EC 4.1.2.52). Catalysed by 4-hydroxy-2-oxoheptanedioate aldolase: YPA_1139.
Succinate semialdehyde <=> Succinate. Succinate semialdehyde + NAD+ + H2O <=> Succinate + NADH + H+ (R00713, EC 1.2.1.16). Catalysed by succinate-semialdehyde dehydrogenase / glutarate-semialdehyde dehydrogenase: YPA_1008, YPA_3700.
Succinate semialdehyde <=> Succinate. Succinate semialdehyde + NADP+ + H2O <=> Succinate + NADPH + H+ (R00714, EC 1.2.1.16, 1.2.1.79). Catalysed by succinate-semialdehyde dehydrogenase / glutarate-semialdehyde dehydrogenase: YPA_1008, YPA_3700.
L-Glutamate <=> L-Glutamine. 2 L-Glutamate + NADP+ <=> L-Glutamine + 2-Oxoglutarate + NADPH + H+ (R00114, EC 1.4.1.13). Catalysed by glutamate synthase (NADPH) large chain: YPA_3746; glutamate synthase (NADPH) small chain: YPA_3745.
2-Oxoglutarate <=> Succinyl-CoA. 2-Oxoglutarate + CoA + NAD+ <=> Succinyl-CoA + CO2 + NADH + H+ (R08549, EC 1.2.1.105). Catalysed by 2-oxoglutarate dehydrogenase E1 component: YPA_0591; dihydrolipoyl dehydrogenase: YPA_0105, YPA_2919; 2-oxoglutarate dehydrogenase E2 component (dihydrolipoamide succinyltransferase): YPA_0592.
4-Aminobutanoate <=> Succinate semialdehyde. 4-Aminobutanoate + 2-Oxoglutarate <=> Succinate semialdehyde + L-Glutamate (R01648, EC 2.6.1.19). Catalysed by 4-aminobutyrate aminotransferase: YPA_2283.
L-Glutamate <=> L-Glutamyl-tRNA(Glu). tRNA(Glu) + L-Glutamate + ATP <=> L-Glutamyl-tRNA(Glu) + Diphosphate + AMP (R05578, EC 6.1.1.17). Catalysed by glutamyl-tRNA synthetase: YPA_2173.
L-Glutamyl-tRNA(Glu) <=> (S)-4-Amino-5-oxopentanoate. L-Glutamyl-tRNA(Glu) + NADPH + H+ <=> (S)-4-Amino-5-oxopentanoate + tRNA(Glu) + NADP+ (R04109, EC 1.2.1.70). Catalysed by glutamyl-tRNA reductase: YPA_1400.
(S)-4-Amino-5-oxopentanoate <=> 5-Aminolevulinate. 5-Aminolevulinate <=> (S)-4-Amino-5-oxopentanoate (R02272, EC 5.4.3.8). Catalysed by glutamate-1-semialdehyde 2,1-aminomutase: YPA_2889.
5-Aminolevulinate <=> Porphobilinogen. 2 5-Aminolevulinate <=> Porphobilinogen + 2 H2O (R00036, EC 4.2.1.24). Catalysed by porphobilinogen synthase: YPA_3441.
Porphobilinogen <=> Hydroxymethylbilane. 4 Porphobilinogen + H2O <=> Hydroxymethylbilane + 4 Ammonia (R00084, EC 2.5.1.61). Catalysed by hydroxymethylbilane synthase: YPA_0172.
Hydroxymethylbilane <=> Uroporphyrinogen III. Hydroxymethylbilane <=> Uroporphyrinogen III + H2O (R03165, EC 4.2.1.75). Catalysed by uroporphyrinogen-III synthase: YPA_0171.
Uroporphyrinogen III <=> Precorrin 2. 2 S-Adenosyl-L-methionine + Uroporphyrinogen III <=> 2 S-Adenosyl-L-homocysteine + Precorrin 2 (R03194, EC 2.1.1.107). Catalysed by uroporphyrin-III C-methyltransferase / precorrin-2 dehydrogenase / sirohydrochlorin ferrochelatase: YPA_2776, YPA_3311; uroporphyrin-III C-methyltransferase: YPA_0170.
